Pyrimidine metabolism in an organism or community that the file does not name
Subsystem of Escherichia_50 (cgj-tang/MAMBO_MCMC_run), a genome-scale metabolic model of an organism or community that the file does not name. It holds 65 reactions and 45 genes.
The model file names no subsystems; reactions are grouped by the subsystem or pathway that their identifiers have in BiGG, VMH, KEGG or MetaCyc, so a group may be only a fragment of its pathway.

reaction | equation | compartment | EC | gene rule | PMID
rxn02762_c0: 2',3'-Cyclic CMP 3'-nucleotidohydrolase | H2O + 2',3'-Cyclic CMP -> 3'-CMP | cytosol_0 | 3.1.4.16 | kb|g.3211.peg.3377 | -
rxn00717_c0: Cytosine aminohydrolase | H2O + H+ + Cytosine -> NH3 + Uracil | cytosol_0 | 3.5.4.1 | (kb|g.3211.peg.460) or (kb|g.3211.peg.3620) | -
rxn00711_c0: UMP:pyrophosphate phosphoribosyltransferase | Uracil + PRPP -> PPi + UMP | cytosol_0 | 2.4.2.9 | (kb|g.3211.peg.1646) and unknown gene | -
rxn01674_c0: dCTP:uridine 5'-phosphotransferase | Uridine + dCTP <-> UMP + dCDP | cytosol_0 | 2.7.1.48 | kb|g.3211.peg.2788 | -
rxn01370_c0: dGTP:uridine 5'-phosphotransferase | dGTP + Uridine <-> UMP + dGDP | cytosol_0 | 2.7.1.48 | kb|g.3211.peg.2788 | -
rxn01516_c0: dTTP:uridine 5'-phosphotransferase | Uridine + TTP <-> UMP + dTDP | cytosol_0 | 2.7.1.48 | kb|g.3211.peg.2788 | -
rxn00708_c0: Uridine 5'-monophosphate phosphohydrolase | H2O + UMP -> Phosphate + H+ + Uridine | cytosol_0 | 3.1.3.5 | kb|g.3211.peg.998 | -
rxn00715_c0: ITP:uridine 5'-phosphotransferase | ITP + Uridine <-> IDP + UMP | cytosol_0 | 2.7.1.48 | kb|g.3211.peg.2788 | -
rxn00707_c0: ITP:cytidine 5'-phosphotransferase | ITP + Cytidine <-> CMP + IDP | cytosol_0 | 2.7.1.48 | kb|g.3211.peg.444 | -
rxn00712_c0: UTP:uridine 5'-phosphotransferase | UTP + Uridine <-> UDP + UMP | cytosol_0 | 2.7.1.48 | kb|g.3211.peg.2788 | -
rxn01679_c0: dUTP:uridine 5'-phosphotransferase | Uridine + dUTP <-> UMP + dUDP | cytosol_0 | 2.7.1.48 | kb|g.3211.peg.2788 | -
rxn01129_c0: dATP:uridine 5'-phosphotransferase | dATP + Uridine <-> UMP + dADP | cytosol_0 | 2.7.1.48 | kb|g.3211.peg.2788 | -
rxn00119_c0: ATP:nucleoside-phosphate phosphotransferase | ATP + UMP <-> ADP + UDP | cytosol_0 | 2.7.4.14, 2.7.4.22, 2.7.4.4 | kb|g.3211.peg.3215 | -
rxn00709_c0: ATP:uridine 5'-phosphotransferase | ATP + Uridine <-> ADP + UMP | cytosol_0 | 2.7.1.48 | kb|g.3211.peg.2788 | -
rxn00713_c0: GTP:uridine 5'-phosphotransferase | GTP + Uridine <-> GDP + UMP | cytosol_0 | 2.7.1.48 | kb|g.3211.peg.2788 | -
rxn01128_c0: dATP:cytidine 5'-phosphotransferase | dATP + Cytidine <-> CMP + dADP | cytosol_0 | 2.7.1.48 | kb|g.3211.peg.2788 | -
rxn01706_c0: dUTP:cytidine 5'-phosphotransferase | dUTP + Cytidine <-> CMP + dUDP | cytosol_0 | 2.7.1.48 | kb|g.3211.peg.2788 | -
rxn01678_c0: ATP:nucleoside-diphosphate phosphatransferase | ATP + dUDP <-> ADP + dUTP | cytosol_0 | 2.7.4.6 | kb|g.3211.peg.911 | -
rxn01519_c0: dUTP nucleotidohydrolase | H2O + dUTP -> PPi + dUMP | cytosol_0 | 3.6.1.19, 3.6.1.23 | kb|g.3211.peg.3745 | -
rxn01518_c0: ATP:deoxyuridine 5'-phosphotransferase | ATP + Deoxyuridine <-> ADP + dUMP | cytosol_0 | 2.7.1.21 | kb|g.3211.peg.3890 | -
rxn01520_c0: 5,10-Methylenetetrahydrofolate:dUMP C-methyltransferase | 5-10-Methylenetetrahydrofolate + dUMP -> dTMP + Dihydrofolate | cytosol_0 | 2.1.1.45 | kb|g.3211.peg.2644 | -
rxn01143_c0: ATP:thymidine 5'-phosphotransferase | ATP + Thymidine <-> ADP + dTMP | cytosol_0 | 2.7.1.21 | kb|g.3211.peg.3890 | -
rxn01513_c0: ATP:dTMP phosphotransferase | ATP + dTMP <-> ADP + dTDP | cytosol_0 | 2.7.4.12, 2.7.4.13, 2.7.4.9 | kb|g.3211.peg.4803 | -
rxn01515_c0: dTTP:cytidine 5'-phosphotransferase | TTP + Cytidine <-> CMP + dTDP | cytosol_0 | 2.7.1.48 | kb|g.3211.peg.2788 | -
rxn01512_c0: ATP:nucleoside-diphosphate phosphatransferase | ATP + dTDP <-> ADP + TTP | cytosol_0 | 2.7.4.6 | kb|g.3211.peg.911 | -
rxn01145_c0: Thymidylate 5'-phosphohydrolase | H2O + dTMP -> Phosphate + H+ + Thymidine | cytosol_0 | 3.1.3.35, 3.1.3.5 | kb|g.3211.peg.998 | -
rxn01146_c0: Thymidine:orthophosphate deoxyribosyltransferase | Phosphate + H+ + Thymidine <-> Thymine + deoxyribose-1-phosphate | cytosol_0 | 2.4.2.2, 2.4.2.4 | kb|g.3211.peg.1406 | -
rxn01799_c0: deoxyuridine:orthophosphate 2-deoxy-D-ribosyltransferase | Phosphate + H+ + Deoxyuridine <-> Uracil + deoxyribose-1-phosphate | cytosol_0 | 2.4.2.1, 2.4.2.23, 2.4.2.3 | kb|g.3211.peg.1747 | -
rxn00776_c0: Uracil hydro-lyase (adding D-ribose 5-phosphate) | Uracil + ribose-5-phosphate -> H2O + Pseudouridine 5'-phosphate | cytosol_0 | 3.2.-.-, 4.2.1.70 | ((kb|g.3211.peg.776) and (kb|g.3211.peg.1914)) or ((kb|g.3211.peg.1482) and (kb|g.3211.peg.1106) and (kb|g.3211.peg.4749) and (kb|g.3211.peg.1424) and (kb|g.3211.peg.751) and (kb|g.3211.peg.4069)) | -
rxn01366_c0: Uridine:orthophosphate ribosyltransferase | Phosphate + H+ + Uridine <-> Uracil + Ribose 1-phosphate | cytosol_0 | 2.4.2.2, 2.4.2.3 | kb|g.3211.peg.3809 | -
rxn01521_c0: 5'-nucleotidase (dUMP) | H2O + dUMP -> Phosphate + H+ + Deoxyuridine | cytosol_0 | 3.1.3.5 | (kb|g.3211.peg.998) or (kb|g.3211.peg.2018) | -
rxn01517_c0: ATP:dTMP phosphotransferase | ATP + dUMP <-> ADP + dUDP | cytosol_0 | 2.7.4.4, 2.7.4.9 | kb|g.3211.peg.3215 | -
rxn01510_c0: dGTP:cytidine 5'-phosphotransferase | dGTP + Cytidine <-> CMP + dGDP | cytosol_0 | 2.7.1.48 | kb|g.3211.peg.2788 | -
rxn01673_c0: ATP:nucleoside-diphosphate phosphatransferase | ATP + dCDP <-> ADP + dCTP | cytosol_0 | 2.7.4.6 | kb|g.3211.peg.911 | -
rxn01672_c0: dCTP aminohydrolase | H2O + H+ + dCTP -> NH3 + dUTP | cytosol_0 | 3.5.4.13 | (kb|g.3211.peg.2891) or (kb|g.3211.peg.2827) | -
rxn01705_c0: dCTP:cytidine 5'-phosphotransferase | dCTP + Cytidine <-> CMP + dCDP | cytosol_0 | 2.7.1.48 | kb|g.3211.peg.2788 | -
rxn01219_c0: ATP:CMP phosphotransferase | ATP + dCMP <-> ADP + dCDP | cytosol_0 | 2.7.4.14, 2.7.4.25 | kb|g.3211.peg.444 | -
rxn00117_c0: ATP:nucleoside-diphosphate phosphatransferase | ATP + UDP <-> ADP + UTP | cytosol_0 | 2.7.4.6 | kb|g.3211.peg.911 | -
rxn00410_c0: UTP:ammonia ligase(ADP-forming) | ATP + NH3 + UTP <-> ADP + Phosphate + CTP + 2 H+ | cytosol_0 | 6.3.4.2 | kb|g.3211.peg.2475 | -
rxn00409_c0: ATP:nucleoside-diphosphate phosphatransferase | ATP + CDP <-> ADP + CTP | cytosol_0 | 2.7.4.6 | kb|g.3211.peg.911 | -
rxn05235_c0: Ribonucleotide reductase: CTP | CTP + trdrd -> H2O + dCTP + trdox | cytosol_0 | 1.17.4.2 | kb|g.3211.peg.3450 | -
rxn05289_c0: TRDR | NADPH + H+ + trdox <-> NADP + trdrd | cytosol_0 | 1.6.4.5, 1.8.1.9 | kb|g.3211.peg.1044 | -
rxn05236_c0: Ribonucleotide reductase: UTP | UTP + trdrd -> H2O + dUTP + trdox | cytosol_0 | 1.17.4.2 | kb|g.3211.peg.3450 | -
rxn06076_c0: 2'-Deoxycytidine diphosphate:oxidized-thioredoxin 2'-oxidoreductase | CDP + trdrd -> H2O + dCDP + trdox | cytosol_0 | 1.17.4.1 | (kb|g.3211.peg.2666) or (kb|g.3211.peg.1369) or ((kb|g.3211.peg.2412) and (kb|g.3211.peg.2298) and (kb|g.3211.peg.2118)) | -
rxn06075_c0: 2'-Deoxyuridine 5'-diphosphate:oxidized-thioredoxin | UDP + trdrd -> H2O + dUDP + trdox | cytosol_0 | 1.17.4.1 | (kb|g.3211.peg.2666) or (kb|g.3211.peg.1369) or ((kb|g.3211.peg.2412) and (kb|g.3211.peg.2298) and (kb|g.3211.peg.2118)) | -
rxn00407_c0: CTP aminohydrolase | H2O + CTP + H+ -> NH3 + UTP | cytosol_0 | 3.5.4.13 | (kb|g.3211.peg.2891) or (kb|g.3211.peg.2827) | -
rxn00368_c0: UTP:cytidine 5'-phosphotransferase | UTP + Cytidine <-> UDP + CMP | cytosol_0 | 2.7.1.48 | kb|g.3211.peg.2788 | -
rxn00412_c0: UTP:ammonia ligase(ADP-forming) | H2O + ATP + L-Glutamine + UTP -> ADP + Phosphate + L-Glutamate + CTP + 2 H+ | cytosol_0 | 6.3.4.2 | kb|g.3211.peg.2475 | -
rxn00714_c0: P1,P4-Bis(5'-nucleosyl)-tetraphosphate nucleotidohydrolase | H2O + UppppU -> UTP + UMP | cytosol_0 | 3.6.1.17 | kb|g.3211.peg.4781 | -
rxn01360_c0: (S)-Dihydroorotate:oxygen oxidoreductase | O2 + S-Dihydroorotate -> H2O2 + Orotate | cytosol_0 | 1.3.3.1, 1.3.98.1 | kb|g.3211.peg.984 | -
rxn01362_c0: Orotidine-5'-phosphate:pyrophosphate phosphoribosyltransferase | PRPP + Orotate -> PPi + Orotidylic acid | cytosol_0 | 2.4.2.10 | kb|g.3211.peg.3608 | -
rxn00710_c0: Orotidine-5'-phosphate carboxy-lyase | H+ + Orotidylic acid -> CO2 + UMP | cytosol_0 | 4.1.1.23 | kb|g.3211.peg.9 | -
rxn00363_c0: Cytidine-5'-monophosphate phosphohydrolase | H2O + CMP -> Phosphate + H+ + Cytidine | cytosol_0 | 3.1.3.5, 3.1.3.91 | kb|g.3211.peg.998 | -
rxn00369_c0: GTP:cytidine 5'-phosphotransferase | GTP + Cytidine <-> GDP + CMP | cytosol_0 | 2.7.1.-, 2.7.1.48 | kb|g.3211.peg.2788 | -
rxn01368_c0: Cytidine aminohydrolase | H2O + H+ + Cytidine -> NH3 + Uridine | cytosol_0 | 3.5.4.5 | kb|g.3211.peg.1324 | -
rxn00365_c0: ATP:cytidine 5'-phosphotransferase | ATP + Cytidine <-> ADP + CMP | cytosol_0 | 2.7.1.-, 2.7.1.213, 2.7.1.48 | kb|g.3211.peg.2788 | -
rxn00364_c0: ATP:CMP phosphotransferase | ATP + CMP <-> ADP + CDP | cytosol_0 | 2.7.4.14, 2.7.4.25 | kb|g.3211.peg.444 | -
rxn02522_c0: 2',3'-Cyclic UMP 3'-nucleotidohydrolase | H2O + 2',3'-Cyclic UMP -> 3'-UMP | cytosol_0 | 3.1.4.16 | kb|g.3211.peg.3377 | -
rxn01025_c0: 5-Methylcytosine aminohydrolase | H2O + H+ + 5-Methylcytosine -> NH3 + Thymine | cytosol_0 | 3.5.4.1 | (kb|g.3211.peg.460) or (kb|g.3211.peg.3620) | -
rxn01218_c0: 2'-Deoxycytidine 5'-monophosphate phosphohydrolase | H2O + dCMP -> Phosphate + H+ + Deoxycytidine | cytosol_0 | 3.1.3.-, 3.1.3.5 | kb|g.3211.peg.998 | -
rxn01800_c0: Deoxycytidine aminohydrolase | H2O + H+ + Deoxycytidine -> NH3 + Deoxyuridine | cytosol_0 | 3.5.4.14, 3.5.4.5 | kb|g.3211.peg.1324 | -
rxn01465_c0: (S)-Dihydroorotate amidohydrolase | H2O + S-Dihydroorotate <-> H+ + N-Carbamoyl-L-aspartate | cytosol_0 | 3.5.2.3 | kb|g.3211.peg.4555 | -
rxn00212_c0: UDPglucose pyrophosphohydrolase | H2O + UDP-glucose -> Glucose-1-phosphate + UMP | cytosol_0 | 3.6.1.45, 3.6.1.8, 3.6.1.9 | kb|g.3211.peg.998 | -
rxn00414_c0: Carbon-dioxide:L-glutamine amido-ligase (ADP-forming, | H2O + 2 ATP + L-Glutamine + H2CO3 -> 2 ADP + Phosphate + L-Glutamate + H+ + Carbamoylphosphate | cytosol_0 | 6.3.5.5 | (kb|g.3211.peg.1935) and (kb|g.3211.peg.1690) | -
rxn01018_c0: Carbamoyl-phosphate:L-aspartate carbamoyltransferase | L-Aspartate + Carbamoylphosphate -> Phosphate + 2 H+ + N-Carbamoyl-L-aspartate | cytosol_0 | 2.1.3.2 | (kb|g.3211.peg.2649) or (kb|g.3211.peg.2993) | -

Genes: kb|g.3211.peg.2788, kb|g.3211.peg.911, kb|g.3211.peg.2649, kb|g.3211.peg.2993, kb|g.3211.peg.3890, kb|g.3211.peg.9, kb|g.3211.peg.3377, kb|g.3211.peg.460, kb|g.3211.peg.3620, kb|g.3211.peg.4781, kb|g.3211.peg.3745, kb|g.3211.peg.1324, kb|g.3211.peg.444, kb|g.3211.peg.2475, kb|g.3211.peg.1646, kb|g.3211.peg.3450, kb|g.3211.peg.776, kb|g.3211.peg.1914, kb|g.3211.peg.1482, kb|g.3211.peg.1106, kb|g.3211.peg.4749, kb|g.3211.peg.1424, kb|g.3211.peg.751, kb|g.3211.peg.4069, kb|g.3211.peg.984, kb|g.3211.peg.998, kb|g.3211.peg.4803, kb|g.3211.peg.2644, kb|g.3211.peg.4555, kb|g.3211.peg.2666, kb|g.3211.peg.1369, kb|g.3211.peg.2412, kb|g.3211.peg.2298, kb|g.3211.peg.2118, kb|g.3211.peg.1406, kb|g.3211.peg.2891, kb|g.3211.peg.2827, kb|g.3211.peg.2018, kb|g.3211.peg.1935, kb|g.3211.peg.1690, kb|g.3211.peg.3809, kb|g.3211.peg.3215, kb|g.3211.peg.1044, kb|g.3211.peg.3608, kb|g.3211.peg.1747